Pathway: 2-Oxocarboxylic acid metabolism - Penicillium oxalicum
KEGG pathway pou01210
Organism: Penicillium oxalicum (Eukaryotes > Fungi > Ascomycetes > Eurotiomycetes)
Derived from the reference map by orthology, which does not show that the pathway is active here.
Only part of this genome's gene assignments is listed here.
Class: Pathway map

2-Oxocarboxylic acids, also called 2-oxo acids and alpha-keto acids, are the most elementary set of metabolites that includes pyruvate (2-oxopropanoate), 2-oxobutanoate, oxaloacetate (2-oxosuccinate) and 2-oxoglutarate. This diagram illustrates the architecture of chain extension and modification reaction modules for 2-oxocarboxylic acids. The chain extension module RM001 is a tricarboxylic pathway where acetyl-CoA derived carbon is used to extend the chain length by one. The chain modification modules RM002 (including RM032) and RM033, together with a reductive amination step (RC00006 or RC00036), generate basic and branched-chain amino acids, respectively. The modification module RM030 is used in the biosynthesis of glucosinolates, a class of plant secondary metabolites, for conversion to oxime followed by addition of thio-glucose moiety. Furthermore, the chain extension from 2-oxoadipate to 2-oxosuberate is followed by coenzyme B biosynthesis in methonogenic archaea.

Valine/isoleucine biosynthesis, pyruvate => valine / 2-oxobutanoate => isoleucine (module M00019, complete in this genome):
1) Pyruvate => (S)-2-Acetolactate. (S)-2-Acetolactate + CO2 <=> 2 Pyruvate (R00226, EC 2.2.1.6). Catalysed by acetolactate synthase I/II/III large subunit: POX_b03178, POX_d06024; acetolactate synthase I/III small subunit: POX_f07776.
2) (S)-2-Acetolactate <=> 3-Hydroxy-3-methyl-2-oxobutanoic acid (R05071, EC 1.1.1.86). Catalysed by ketol-acid reductoisomerase: POX_g08553.
3) 3-Hydroxy-3-methyl-2-oxobutanoic acid => (R)-2,3-Dihydroxy-3-methylbutanoate. (R)-2,3-Dihydroxy-3-methylbutanoate + NADP+ <=> 3-Hydroxy-3-methyl-2-oxobutanoic acid + NADPH + H+ (R04440, EC 1.1.1.86). Catalysed by ketol-acid reductoisomerase: POX_g08553.
  Alternative to steps 2-3: (S)-2-Acetolactate => (R)-2,3-Dihydroxy-3-methylbutanoate. (R)-2,3-Dihydroxy-3-methylbutanoate + NADP+ <=> (S)-2-Acetolactate + NADPH + H+ (R04439, EC 1.1.1.86). Catalysed by ketol-acid reductoisomerase: POX_g08553.
4) (R)-2,3-Dihydroxy-3-methylbutanoate => 3-Methyl-2-oxobutanoic acid. (R)-2,3-Dihydroxy-3-methylbutanoate <=> 3-Methyl-2-oxobutanoic acid + H2O (R04441, EC 4.2.1.9). Catalysed by dihydroxy-acid dehydratase: POX_d06106, POX_e06831.
5) 3-Methyl-2-oxobutanoic acid <=> L-Valine. L-Valine + 2-Oxoglutarate <=> 3-Methyl-2-oxobutanoic acid + L-Glutamate (R01214, EC 2.6.1.42). Catalysed by branched-chain amino acid aminotransferase: POX_a00927, POX_b03459, POX_c04748, POX_f07935, POX_f08129.
6) New starting compound: 2-Oxobutanoate => (S)-2-Aceto-2-hydroxybutanoate. Pyruvate + 2-Oxobutanoate <=> (S)-2-Aceto-2-hydroxybutanoate + CO2 (R08648, EC 2.2.1.6). Catalysed by acetolactate synthase I/II/III large subunit: POX_b03178, POX_d06024; acetolactate synthase I/III small subunit: POX_f07776.
7) (S)-2-Aceto-2-hydroxybutanoate <=> (R)-3-Hydroxy-3-methyl-2-oxopentanoate (R05069, EC 1.1.1.86). Catalysed by ketol-acid reductoisomerase: POX_g08553.
8) (R)-3-Hydroxy-3-methyl-2-oxopentanoate => (R)-2,3-Dihydroxy-3-methylpentanoate. (R)-2,3-Dihydroxy-3-methylpentanoate + NADP+ <=> (R)-3-Hydroxy-3-methyl-2-oxopentanoate + NADPH + H+ (R05068, EC 1.1.1.86). Catalysed by ketol-acid reductoisomerase: POX_g08553.
9) (R)-2,3-Dihydroxy-3-methylpentanoate => (S)-3-Methyl-2-oxopentanoic acid. (R)-2,3-Dihydroxy-3-methylpentanoate <=> (S)-3-Methyl-2-oxopentanoic acid + H2O (R05070, EC 4.2.1.9). Catalysed by dihydroxy-acid dehydratase: POX_d06106, POX_e06831.
10) (S)-3-Methyl-2-oxopentanoic acid <=> L-Isoleucine. L-Isoleucine + 2-Oxoglutarate <=> (S)-3-Methyl-2-oxopentanoic acid + L-Glutamate (R02199, EC 2.6.1.42). Catalysed by branched-chain amino acid aminotransferase: POX_a00927, POX_b03459, POX_c04748, POX_f07935, POX_f08129.

Citrate cycle, first carbon oxidation, oxaloacetate => 2-oxoglutarate (module M00010, complete in this genome):
1) Oxaloacetate + Acetyl-CoA => Citrate. Citrate + CoA <=> Acetyl-CoA + H2O + Oxaloacetate (R00351, EC 2.3.3.1, 2.3.3.5). Catalysed by citrate synthase: POX_a00855, POX_f07626.
2) Citrate => Isocitrate. Citrate <=> cis-Aconitate + H2O (R01325, EC 4.2.1.3). Catalysed by aconitate hydratase: POX_a01787. Then: Isocitrate <=> cis-Aconitate + H2O (R01900, EC 4.2.1.3). Catalysed by aconitate hydratase: POX_a01787. Alternatively: Citrate <=> Isocitrate (R01324, EC 4.2.1.3). Catalysed by aconitate hydratase: POX_a01787.
3) Isocitrate => 2-Oxoglutarate. Isocitrate + NADP+ <=> Oxalosuccinate + NADPH + H+ (R01899, EC 1.1.1.42). Catalysed by isocitrate dehydrogenase: POX_g08743. Then: Oxalosuccinate <=> 2-Oxoglutarate + CO2 (R00268, EC 1.1.1.42). Catalysed by isocitrate dehydrogenase: POX_g08743. Alternatively: Isocitrate + NADP+ <=> 2-Oxoglutarate + CO2 + NADPH + H+ (R00267, EC 1.1.1.42). Catalysed by isocitrate dehydrogenase: POX_g08743. Alternatively: Isocitrate + NAD+ <=> 2-Oxoglutarate + CO2 + NADH + H+ (R00709, EC 1.1.1.41). Catalysed by isocitrate dehydrogenase (NAD+): POX_c03825, POX_e06516.

Ornithine biosynthesis, glutamate => ornithine (module M00028, complete in this genome):
1) L-Glutamate => N-Acetyl-L-glutamate. Acetyl-CoA + L-Glutamate <=> CoA + N-Acetyl-L-glutamate (R00259, EC 2.3.1.1). Catalysed by amino-acid N-acetyltransferase: POX_e07158; glutamate N-acetyltransferase / amino-acid N-acetyltransferase: POX_a00390.
2) N-Acetyl-L-glutamate => N-Acetyl-L-glutamate 5-phosphate. ATP + N-Acetyl-L-glutamate <=> ADP + N-Acetyl-L-glutamate 5-phosphate (R02649, EC 2.7.2.8). Catalysed by N-acetyl-gamma-glutamyl-phosphate reductase / acetylglutamate kinase: POX_f07598.
3) N-Acetyl-L-glutamate 5-phosphate => N-Acetyl-L-glutamate 5-semialdehyde. N-Acetyl-L-glutamate 5-semialdehyde + Orthophosphate + NADP+ <=> N-Acetyl-L-glutamate 5-phosphate + NADPH + H+ (R03443, EC 1.2.1.38). Catalysed by N-acetyl-gamma-glutamyl-phosphate reductase / acetylglutamate kinase: POX_f07598.
4) N-Acetyl-L-glutamate 5-semialdehyde => N-Acetylornithine. N-Acetylornithine + 2-Oxoglutarate <=> N-Acetyl-L-glutamate 5-semialdehyde + L-Glutamate (R02283, EC 2.6.1.11). Catalysed by acetylornithine aminotransferase: POX_e07266.
5) N-Acetylornithine => L-Ornithine. N-Acetylornithine + H2O <=> Acetate + L-Ornithine (R00669, EC 3.5.1.16). Catalysed by acetylornithine deacetylase: POX_e06586. Alternatively: N-Acetylornithine + L-Glutamate <=> L-Ornithine + N-Acetyl-L-glutamate (R02282, EC 2.3.1.35). Catalysed by glutamate N-acetyltransferase / amino-acid N-acetyltransferase: POX_a00390.

Leucine biosynthesis, 2-oxoisovalerate => 2-oxoisocaproate (module M00432, complete in this genome):
1) 3-Methyl-2-oxobutanoic acid + Acetyl-CoA => alpha-Isopropylmalate. alpha-Isopropylmalate + CoA <=> Acetyl-CoA + 3-Methyl-2-oxobutanoic acid + H2O (R01213, EC 2.3.3.13). Catalysed by 2-isopropylmalate synthase: POX_c03857.
2) alpha-Isopropylmalate => (2R,3S)-3-Isopropylmalate. alpha-Isopropylmalate <=> 2-Isopropylmaleate + H2O (R03968, EC 4.2.1.33). Catalysed by 3-isopropylmalate dehydratase: POX_e07129. Then: (2R,3S)-3-Isopropylmalate <=> 2-Isopropylmaleate + H2O (R04001, EC 4.2.1.33). Catalysed by 3-isopropylmalate dehydratase: POX_e07129.
3) (2R,3S)-3-Isopropylmalate => 4-Methyl-2-oxopentanoate. (2R,3S)-3-Isopropylmalate + NAD+ <=> (2S)-2-Isopropyl-3-oxosuccinate + NADH + H+ (R04426, EC 1.1.1.85). Catalysed by 3-isopropylmalate dehydrogenase: POX_a01869, POX_c03984. Then: 4-Methyl-2-oxopentanoate + CO2 <=> (2S)-2-Isopropyl-3-oxosuccinate (R01652). Non-enzymatic.

Lysine biosynthesis, 2-oxoglutarate => 2-oxoadipate (module M00433, complete in this genome):
1) 2-Oxoglutarate + Acetyl-CoA => (R)-2-Hydroxybutane-1,2,4-tricarboxylate. Acetyl-CoA + H2O + 2-Oxoglutarate <=> (R)-2-Hydroxybutane-1,2,4-tricarboxylate + CoA (R00271, EC 2.3.3.14). Catalysed by homocitrate synthase: POX_f08046.
2) (R)-2-Hydroxybutane-1,2,4-tricarboxylate => (Z)-But-1-ene-1,2,4-tricarboxylate. Reaction R03444.
3) (Z)-But-1-ene-1,2,4-tricarboxylate => Homoisocitrate. Homoisocitrate <=> (Z)-But-1-ene-1,2,4-tricarboxylate + H2O (R04371, EC 4.2.1.36). Catalysed by homoaconitate hydratase: POX_c04492.
4) Homoisocitrate => 2-Oxoadipate. Homoisocitrate + NAD+ <=> 2-Oxoadipate + CO2 + NADH + H+ (R01934, EC 1.1.1.87). Catalysed by homoisocitrate dehydrogenase: POX_b02757.

Further reactions:
  D-erythro-3-Methylmalate => 2-Oxobutanoate. 2-Oxobutanoate + CO2 + NADH + H+ <=> D-erythro-3-Methylmalate + NAD+ (R00994, EC 1.1.1.85). Catalysed by 3-isopropylmalate dehydrogenase: POX_a01869, POX_c03984.
  L-Aspartate => 4-Phospho-L-aspartate. ATP + L-Aspartate <=> ADP + 4-Phospho-L-aspartate (R00480, EC 2.7.2.4). Catalysed by aspartate kinase: POX_e06337.
  4-Phospho-L-aspartate => L-Aspartate 4-semialdehyde. L-Aspartate 4-semialdehyde + Orthophosphate + NADP+ <=> 4-Phospho-L-aspartate + NADPH + H+ (R02291, EC 1.2.1.11). Catalysed by aspartate-semialdehyde dehydrogenase: POX_g08820.
  2-Oxoglutarate <=> L-Glutamate. L-Alanine + 2-Oxoglutarate <=> Pyruvate + L-Glutamate (R00258, EC 2.6.1.2). Catalysed by alanine transaminase: POX_a01100.
  Links 2-Oxoglutarate + L-Phenylalanine and L-Glutamate + Phenylpyruvate. L-Phenylalanine + 2-Oxoglutarate <=> Phenylpyruvate + L-Glutamate (R00694, EC 2.6.1.1, 2.6.1.5, 2.6.1.57). Catalysed by aromatic amino acid aminotransferase I / 2-aminoadipate transaminase: POX_a00237, POX_a01329; aspartate aminotransferase, cytoplasmic: POX_f07530, POX_f07855; aspartate aminotransferase, mitochondrial: POX_f08050.
  Links 2-Oxoglutarate + L-Tyrosine and L-Glutamate + 3-(4-Hydroxyphenyl)pyruvate. L-Tyrosine + 2-Oxoglutarate <=> 3-(4-Hydroxyphenyl)pyruvate + L-Glutamate (R00734, EC 2.6.1.1, 2.6.1.5, 2.6.1.57). Catalysed by aromatic amino acid aminotransferase I / 2-aminoadipate transaminase: POX_a00237, POX_a01329; aspartate aminotransferase, cytoplasmic: POX_f07530, POX_f07855; aspartate aminotransferase, mitochondrial: POX_f08050.
  2-Oxoglutarate => Succinyl-CoA. 2-Oxoglutarate + CoA + NAD+ <=> Succinyl-CoA + CO2 + NADH + H+ (R08549, EC 1.2.1.105). Catalysed by 2-oxoglutarate dehydrogenase E1 component: POX_a01388; dihydrolipoyl dehydrogenase: POX_g08941; 2-oxoglutarate dehydrogenase E2 component (dihydrolipoamide succinyltransferase): POX_g09148.
  Homoisocitrate => Oxaloglutarate. Homoisocitrate + NAD+ <=> Oxaloglutarate + NADH + H+ (R04862, EC 1.1.1.87). Catalysed by homoisocitrate dehydrogenase: POX_b02757.
  Oxaloglutarate => 2-Oxoadipate. Oxaloglutarate <=> 2-Oxoadipate + CO2 (R01936, EC 1.1.1.87). Catalysed by homoisocitrate dehydrogenase: POX_b02757.
  2-Oxoadipate => Glutaryl-CoA. 2-Oxoadipate + CoA + NAD+ <=> Glutaryl-CoA + CO2 + NADH + H+ (R01933, EC 1.2.1.-). Catalysed by dihydrolipoyl dehydrogenase: POX_g08941; 2-oxoglutarate dehydrogenase E2 component (dihydrolipoamide succinyltransferase): POX_g09148.
  2-Oxoadipate <=> L-2-Aminoadipate. L-2-Aminoadipate + 2-Oxoglutarate <=> 2-Oxoadipate + L-Glutamate (R01939, EC 2.6.1.39). Catalysed by aromatic amino acid aminotransferase I / 2-aminoadipate transaminase: POX_a00237, POX_a01329.
  Pyruvate => Acetyl-CoA. Pyruvate + CoA + NAD+ <=> Acetyl-CoA + CO2 + NADH + H+ (R00209, EC 1.2.1.104). Catalysed by pyruvate dehydrogenase E1 component subunit alpha: POX_e06462; pyruvate dehydrogenase E1 component subunit beta: POX_g09193; dihydrolipoyl dehydrogenase: POX_g08941; pyruvate dehydrogenase E2 component (dihydrolipoyllysine-residue acetyltransferase): POX_e06186.
  3-Methyl-2-oxobutanoic acid => 2-Methylpropanoyl-CoA. 3-Methyl-2-oxobutanoic acid + CoA + NAD+ <=> 2-Methylpropanoyl-CoA + CO2 + NADH + H+ (R01210, EC 1.2.1.25). Catalysed by 2-oxoisovalerate dehydrogenase E1 component subunit alpha: POX_a01165; 2-oxoisovalerate dehydrogenase E1 component subunit beta: POX_a00933; dihydrolipoyl dehydrogenase: POX_g08941; 2-oxoisovalerate dehydrogenase E2 component (dihydrolipoyl transacylase): POX_a01428.
  2-Oxobutanoate <=> (S)-2-Aminobutanoate. (S)-2-Aminobutanoate + 2-Oxoglutarate <=> 2-Oxobutanoate + L-Glutamate (R10991, EC 2.6.1.42). Catalysed by branched-chain amino acid aminotransferase: POX_a00927, POX_b03459, POX_c04748, POX_f07935, POX_f08129.
  (S)-3-Methyl-2-oxopentanoic acid => (S)-2-Methylbutanoyl-CoA. (S)-3-Methyl-2-oxopentanoic acid + CoA + NAD+ <=> (S)-2-Methylbutanoyl-CoA + CO2 + NADH + H+ (R03171, EC 1.2.1.25). Catalysed by 2-oxoisovalerate dehydrogenase E1 component subunit alpha: POX_a01165; 2-oxoisovalerate dehydrogenase E1 component subunit beta: POX_a00933; dihydrolipoyl dehydrogenase: POX_g08941; 2-oxoisovalerate dehydrogenase E2 component (dihydrolipoyl transacylase): POX_a01428.
  Oxaloacetate <=> L-Aspartate. L-Aspartate + 2-Oxoglutarate <=> Oxaloacetate + L-Glutamate (R00355, EC 2.6.1.1). Catalysed by aspartate aminotransferase, cytoplasmic: POX_f07530, POX_f07855; aspartate aminotransferase, mitochondrial: POX_f08050.
  alpha-Isopropylmalate => (2R,3S)-3-Isopropylmalate. (2R,3S)-3-Isopropylmalate <=> alpha-Isopropylmalate (R10170, EC 4.2.1.33). Catalysed by 3-isopropylmalate dehydratase: POX_e07129.
  (2R,3S)-3-Isopropylmalate => 4-Methyl-2-oxopentanoate. (2R,3S)-3-Isopropylmalate + NAD+ <=> 4-Methyl-2-oxopentanoate + CO2 + NADH + H+ (R10052, EC 1.1.1.85). Catalysed by 3-isopropylmalate dehydrogenase: POX_a01869, POX_c03984.
  4-Methyl-2-oxopentanoate <=> L-Leucine. L-Leucine + 2-Oxoglutarate <=> 4-Methyl-2-oxopentanoate + L-Glutamate (R01090, EC 2.6.1.42). Catalysed by branched-chain amino acid aminotransferase: POX_a00927, POX_b03459, POX_c04748, POX_f07935, POX_f08129.
  4-Methyl-2-oxopentanoate => 3-Methylbutanoyl-CoA. 4-Methyl-2-oxopentanoate + CoA + NAD+ <=> 3-Methylbutanoyl-CoA + CO2 + NADH + H+ (R01651, EC 1.2.1.25). Catalysed by 2-oxoisovalerate dehydrogenase E1 component subunit alpha: POX_a01165; 2-oxoisovalerate dehydrogenase E1 component subunit beta: POX_a00933; dihydrolipoyl dehydrogenase: POX_g08941; 2-oxoisovalerate dehydrogenase E2 component (dihydrolipoyl transacylase): POX_a01428.
  L-Alanine <=> Pyruvate. L-Alanine + Glyoxylate <=> Pyruvate + Glycine (R00369, EC 2.6.1.44). Catalysed by alanine-glyoxylate transaminase / serine-glyoxylate transaminase / serine-pyruvate transaminase: POX_d05765.
  Links 2-Oxo-5-methylthiopentanoic acid and Homomethionine. 2-Oxo-5-methylthiopentanoic acid + L-Amino acid <=> Homomethionine + 2-Oxo acid (R08622, EC 2.6.1.-). Catalysed by branched-chain amino acid aminotransferase: POX_a00927, POX_b03459, POX_c04748, POX_f07935, POX_f08129.
  Links 2-Oxo-6-methylthiohexanoic acid and Dihomomethionine. 2-Oxo-6-methylthiohexanoic acid + L-Amino acid <=> Dihomomethionine + 2-Oxo acid (R08626, EC 2.6.1.-). Catalysed by branched-chain amino acid aminotransferase: POX_a00927, POX_b03459, POX_c04748, POX_f07935, POX_f08129.

Modules complete in this genome:
  Valine/isoleucine biosynthesis, pyruvate => valine / 2-oxobutanoate => isoleucine (M00019)
  Ornithine biosynthesis, glutamate => ornithine (M00028)
  Citrate cycle, first carbon oxidation, oxaloacetate => 2-oxoglutarate (M00010)
  Citrate cycle, second carbon oxidation, 2-oxoglutarate => oxaloacetate (M00011)
  Lysine biosynthesis, 2-oxoglutarate => 2-oxoadipate (M00433)
  Leucine biosynthesis, 2-oxoisovalerate => 2-oxoisocaproate (M00432)
  Pyruvate oxidation, pyruvate => acetyl-CoA (M00307)
